adenine and adenosine salvage V in an organism or community that the file does not name
Subsystem of ecoli_k12-draft (kshitijtandon/fisabio-gapseq-workshop), a genome-scale metabolic model of an organism or community that the file does not name. It holds 15 reactions and 6 genes.

1. ATP:guanosine 5'-phosphotransferase (rxn00914_c0), EC 2.7.1.73
   ATP + Guanosine => H+ + ADP + GMP  (cytosol)
   Genes: NP_415010.1

2. Adenosine aminohydrolase (rxn01137_c0), EC 3.5.4.4
   H2O + H+ + Adenosine => NH3 + Inosine  (cytosol)
   Genes: NP_416140.1

3. ATP:inosine 5'-phosphotransferase (rxn00835_c0), EC 2.7.1.73
   ATP + Inosine => H+ + ADP + IMP  (cytosol)
   Genes: NP_415010.1

4. inosine:phosphate alpha-D-ribosyltransferase (rxn01358_c0), EC 2.4.2.1
   Phosphate + Inosine <=> Ribose 1-phosphate + HYXN  (cytosol)
   Genes: NP_416902.1 or NP_417084.1 or NP_418801.1

5. Deoxyinosine:orthophosphate ribosyltransferase (rxn01985_c0), EC 2.4.2.1
   Phosphate + Deoxyinosine <=> HYXN + deoxyribose-1-phosphate  (cytosol)
   Genes: NP_416902.1 or NP_417084.1 or NP_418799.1 or NP_418801.1

6. Deoxyguanosine:orthophosphate ribosyltransferase (rxn01446_c0), EC 2.4.2.1
   Phosphate + Deoxyguanosine <=> Guanine + deoxyribose-1-phosphate  (cytosol)
   Genes: NP_416902.1 or NP_417084.1 or NP_418799.1 or NP_418801.1

7. guanosine:phosphate alpha-D-ribosyltransferase (rxn01548_c0), EC 2.4.2.1
   Phosphate + Guanosine <=> Ribose 1-phosphate + Guanine  (cytosol)
   Genes: NP_416902.1 or NP_417084.1 or NP_418801.1

8. Adenosine:phosphate alpha-D-ribosyltransferase (rxn01138_c0), EC 2.4.2.1
   Phosphate + Adenosine <=> Adenine + Ribose 1-phosphate  (cytosol)
   Genes: NP_416902.1 or NP_417084.1 or NP_418801.1

9. Deoxyadenosine:orthophosphate ribosyltransferase (rxn01859_c0), EC 2.4.2.1
   Phosphate + Deoxyadenosine <=> Adenine + deoxyribose-1-phosphate  (cytosol)
   Genes: NP_416902.1 or NP_417084.1 or NP_418801.1

10. deoxyuridine:orthophosphate 2-deoxy-D-ribosyltransferase (rxn01799_c0), EC 2.4.2.1
   Phosphate + Deoxyuridine <=> Uracil + deoxyribose-1-phosphate  (cytosol)
   Genes: NP_416902.1 or NP_417084.1 or NP_418799.1 or NP_418801.1

11. purine-nucleoside:phosphate ribosyltransferase (rxn01684_c0), EC 2.4.2.1
   Phosphate + Nebularine <=> Ribose 1-phosphate + Purine  (cytosol)
   Genes: NP_416902.1 or NP_417084.1 or NP_418801.1

12. N-Ribosylnicotinamide:orthophosphate ribosyltransferase (rxn01646_c0), EC 2.4.2.1
   Phosphate + N-Ribosylnicotinamide => H+ + Ribose 1-phosphate + Nicotinamide  (cytosol)
   Genes: NP_416902.1 or NP_417084.1 or NP_418801.1

13. Nicotinate D-ribonucleoside:orthophosphate ribosyltransferase (rxn01647_c0), EC 2.4.2.1
   Phosphate + Nicotinate D-ribonucleoside => H+ + Ribose 1-phosphate + Niacin  (cytosol)
   Genes: NP_416902.1 or NP_417084.1 or NP_418801.1

14. Xanthosine:orthophosphate ribosyltransferase (rxn01649_c0), EC 2.4.2.1
   Phosphate + Xanthosine => Ribose 1-phosphate + XAN  (cytosol)
   Genes: NP_416902.1 or NP_417084.1 or NP_418801.1

15. Deoxyadenosine aminohydrolase (rxn01858_c0), EC 3.5.4.4
   H2O + H+ + Deoxyadenosine => NH3 + Deoxyinosine  (cytosol)
   Genes: NP_416140.1

Genes: NP_415010.1, NP_416140.1, NP_416902.1, NP_417084.1, NP_418801.1, NP_418799.1